cytokinin biosynthesis in an organism or community that the file does not name
Subsystem of Model Exported from COBRA Toolbox (emilpaulitz/PCM), a genome-scale metabolic model of an organism or community that the file does not name. It holds 9 reactions and 1 gene.

1. dimethylallyl-diphosphate:ATP dimethylallyltransferase, EC 2.5.1.112
   Adenosine 5-triphosphate + 4 H+, proton + Dimethylallyl_diphosphate + 0.885201 prot_G00283 -> Diphosphate, Pyrophosphate + N6-Prenyladenosine 5'-triphosphate  (chloroplast)
   Genes: ATTsu_0_1G33140
   Rhea 36331, 36332; KEGG R08051; MetaNetX MNXR111632

2. dimethylallyl-diphosphate:ADP dimethylallyltransferase, EC 2.5.1.112
   Adenosine 5-diphosphate + 3 H+, proton + Dimethylallyl_diphosphate + 0.826786 prot_G00283 -> Diphosphate, Pyrophosphate + N6-Prenyladenosine 5'-diphosphate  (chloroplast)
   Genes: ATTsu_0_1G33140
   Rhea 36327, 36328; KEGG R08052; MetaNetX MNXR111633

3. isopentenyladenosine-5'-diphosphate,NADPH---hemoprotein reductase:oxygen oxidoreductase (trans-zeatin-riboside-diphosphate-forming), EC 1.14.13.-
   O2, oxygen + H+, proton + [Reduced NADPH---hemoprotein reductase] + N6-Prenyladenosine 5'-diphosphate + 0.447799 prot_standard -> H2O, water + [Oxidized NADPH---hemoprotein reductase] + trans-Zeatin riboside diphosphate  (chloroplast)
   KEGG R08054; MetaNetX MNXR111635

4. isopentenyladenosine-5'-diphosphate,NADPH---hemoprotein reductase:oxygen oxidoreductase (trans-zeatin-riboside-diphosphate-forming) (reversible), EC 1.14.13.-
   H2O, water + [Oxidized NADPH---hemoprotein reductase] + trans-Zeatin riboside diphosphate + 0.447799 prot_standard -> O2, oxygen + H+, proton + [Reduced NADPH---hemoprotein reductase] + N6-Prenyladenosine 5'-diphosphate  (chloroplast)
   KEGG R08054; MetaNetX MNXR111635

5. trans-Zeatin riboside diphosphate dephosphorylation (reversible)
   Orthophosphate + 2 H+, proton + trans-Zeatin riboside monophosphate + 0.447799 prot_standard -> H2O, water + trans-Zeatin riboside diphosphate  (chloroplast)
   KEGG R08064; MetaNetX MNXR111645

6. trans-Zeatin riboside diphosphate dephosphorylation
   H2O, water + trans-Zeatin riboside diphosphate + 0.447799 prot_standard -> Orthophosphate + 2 H+, proton + trans-Zeatin riboside monophosphate  (chloroplast)
   KEGG R08064; MetaNetX MNXR111645

7. trans-Zeatin riboside monophosphate dephosphorylation (reversible)
   Orthophosphate + 2 H+, proton + trans-Zeatin riboside + 0.447799 prot_standard -> H2O, water + trans-Zeatin riboside monophosphate  (chloroplast)
   KEGG R08070; MetaNetX MNXR139587

8. trans-Zeatin riboside monophosphate dephosphorylation
   H2O, water + trans-Zeatin riboside monophosphate + 0.447799 prot_standard -> Orthophosphate + 2 H+, proton + trans-Zeatin riboside  (chloroplast)
   KEGG R08070; MetaNetX MNXR139587

9. trans-zeatin riboside transporter, precursor for zeatin/cytokininin production
   trans-Zeatin riboside [chloroplast] -> trans-Zeatin riboside [cytosol]